A KEGG organism pathway
Organism: Prunus avium (sweet cherry) (Eukaryotes > Plants > Eudicots > Rose family) (part 2 of 2)
Projected from a reference pathway through KEGG orthologs, so not all of it need apply to this organism.

## Reaction sequence 15
7) Uroporphyrinogen III => Coproporphyrinogen III. Uroporphyrinogen III <=> Coproporphyrinogen III + 4 CO2 (R03197, EC 4.1.1.37). Catalysed by uroporphyrinogen decarboxylase: HEME1 (110758201), HEME2 (110765871).
8) Coproporphyrinogen III => Protoporphyrinogen IX. Coproporphyrinogen III + Oxygen <=> Protoporphyrinogen IX + 2 CO2 + 2 H2O (R03220, EC 1.3.3.3). Catalysed by coproporphyrinogen III oxidase: 110767371.
9) Protoporphyrinogen IX => Protoporphyrin. Protoporphyrinogen IX + 3 Oxygen <=> Protoporphyrin + 3 Hydrogen peroxide (R03222, EC 1.3.3.4). Catalysed by protoporphyrinogen/coproporphyrinogen III oxidase: 110755736, HEMG2 (110773095).
10) Protoporphyrin => Heme. Protoporphyrin + Fe2+ <=> Heme + 2 H+ (R00310, EC 4.98.1.1). Catalysed by protoporphyrin/coproporphyrin ferrochelatase: 110744834, 110760402.

## Reaction sequence 16 (genes listed for only part of it)
1) Malonyl-[acyl-carrier protein] => Malonyl-[acp] methyl ester. Reaction R09543. No gene is listed for this step.
2) Malonyl-[acp] methyl ester => 3-Ketoglutaryl-[acp] methyl ester. Malonyl-[acp] methyl ester + Malonyl-[acyl-carrier protein] <=> 3-Ketoglutaryl-[acp] methyl ester + CO2 + Acyl-carrier protein (R10115, EC 2.3.1.179). Catalysed by 3-oxoacyl-[acyl-carrier-protein] synthase II: 110749217, 110764819, 110771735, 110772435, KASI (110774048).
3) 3-Ketoglutaryl-[acp] methyl ester => 3-Hydroxyglutaryl-[acp] methyl ester. 3-Ketoglutaryl-[acp] methyl ester + NADPH + H+ <=> 3-Hydroxyglutaryl-[acp] methyl ester + NADP+ (R10116, EC 1.1.1.100). Catalysed by 3-oxoacyl-[acyl-carrier protein] reductase: 110753097, 110768057, 110771206, 110771825.
4) 3-Hydroxyglutaryl-[acp] methyl ester => Enoylglutaryl-[acp] methyl ester. 3-Hydroxyglutaryl-[acp] methyl ester <=> Enoylglutaryl-[acp] methyl ester + H2O (R10117, EC 4.2.1.59). Catalysed by 3-hydroxyacyl-[acyl-carrier-protein] dehydratase: 110767044, 110774268.
5) Enoylglutaryl-[acp] methyl ester => Glutaryl-[acp] methyl ester. Enoylglutaryl-[acp] methyl ester + NADPH + H+ <=> Glutaryl-[acp] methyl ester + NADP+ (R10118, EC 1.3.1.10). Catalysed by enoyl-[acyl-carrier protein] reductase I: 110770733, 110770952.
6) Glutaryl-[acp] methyl ester => 3-Ketopimeloyl-[acp] methyl ester. Glutaryl-[acp] methyl ester + Malonyl-[acyl-carrier protein] <=> 3-Ketopimeloyl-[acp] methyl ester + CO2 + Acyl-carrier protein (R10119, EC 2.3.1.179). Catalysed by 3-oxoacyl-[acyl-carrier-protein] synthase II: 110749217, 110764819, 110771735, 110772435, KASI.
7) 3-Ketopimeloyl-[acp] methyl ester => 3-Hydroxypimeloyl-[acp] methyl ester. 3-Ketopimeloyl-[acp] methyl ester + NADPH + H+ <=> 3-Hydroxypimeloyl-[acp] methyl ester + NADP+ (R10120, EC 1.1.1.100). Catalysed by 3-oxoacyl-[acyl-carrier protein] reductase: 110753097, 110768057, 110771206, 110771825.
8) 3-Hydroxypimeloyl-[acp] methyl ester => Enoylpimeloyl-[acp] methyl ester. 3-Hydroxypimeloyl-[acp] methyl ester <=> Enoylpimeloyl-[acp] methyl ester + H2O (R10121, EC 4.2.1.59). Catalysed by 3-hydroxyacyl-[acyl-carrier-protein] dehydratase: 110767044, 110774268.
9) Enoylpimeloyl-[acp] methyl ester => Pimeloyl-[acyl-carrier protein] methyl ester. Enoylpimeloyl-[acp] methyl ester + NADPH + H+ <=> Pimeloyl-[acyl-carrier protein] methyl ester + NADP+ (R10122, EC 1.3.1.10). Catalysed by enoyl-[acyl-carrier protein] reductase I: 110770733, 110770952.
10) Pimeloyl-[acyl-carrier protein] methyl ester => Pimeloyl-[acyl-carrier protein]. Reaction R09725. No gene is listed for this step.

## Reaction sequence 17 (genes listed for only part of it)
1) L-Glutamyl-tRNA(Glu) => (S)-4-Amino-5-oxopentanoate. Reaction R04109 (110745371, 110772078), as in step 2 of reaction sequence 15.
2) (S)-4-Amino-5-oxopentanoate => 5-Aminolevulinate. Reaction R02272 (110757149), as in step 3 of reaction sequence 15.
3) 5-Aminolevulinate => Porphobilinogen. Reaction R00036 (HEMB2), as in step 4 of reaction sequence 15.
4) Porphobilinogen => Hydroxymethylbilane. Reaction R00084 (HEMC), as in step 5 of reaction sequence 15.
5) Hydroxymethylbilane => Uroporphyrinogen III. Reaction R03165. No gene is listed for this step.
6) Uroporphyrinogen III => Coproporphyrinogen III. Reaction R03197 (HEME1, HEME2), as in step 7 of reaction sequence 15.
7) Coproporphyrinogen III => Coproporphyrin III. Coproporphyrinogen III + 3 Oxygen <=> Coproporphyrin III + 3 Hydrogen peroxide (R04178, EC 1.3.3.15). Catalysed by protoporphyrinogen/coproporphyrinogen III oxidase: 110755736, HEMG2.
8) Coproporphyrin III => Fe-coproporphyrin III. Fe-coproporphyrin III + 2 H+ <=> Coproporphyrin III + Fe2+ (R11329, EC 4.99.1.9). Catalysed by protoporphyrin/coproporphyrin ferrochelatase: 110744834, 110760402.
9) Fe-coproporphyrin III => Heme. Reaction R11522. No gene is listed for this step.

## Reaction sequence 18 (genes listed for only part of it)
1) 4-Hydroxybenzoate + all-trans-Polyprenyl diphosphate => 4-Hydroxy-3-polyprenylbenzoate. all-trans-Polyprenyl diphosphate + 4-Hydroxybenzoate <=> 4-Hydroxy-3-polyprenylbenzoate + Diphosphate (R05000, EC 2.5.1.39). Catalysed by 4-hydroxybenzoate polyprenyltransferase: 110745789, 110754560, 110754625.
2) 4-Hydroxy-3-polyprenylbenzoate => 3,4-Dihydroxy-5-polyprenylbenzoate. 4-Hydroxy-3-polyprenylbenzoate + 2 Reduced [2Fe-2S] ferredoxin + Oxygen + 2 H+ <=> 3,4-Dihydroxy-5-polyprenylbenzoate + 2 Oxidized [2Fe-2S] ferredoxin + H2O (R08770, EC 1.14.15.45). Catalysed by 4-hydroxy-3-polyprenylbenzoate 5-hydroxylase / 2-methoxy-6-polyprenylphenol 4-hydroxylase: 110762208.
3) 3,4-Dihydroxy-5-polyprenylbenzoate => 3-Methoxy-4-hydroxy-5-polyprenylbenzoate. 3,4-Dihydroxy-5-polyprenylbenzoate + S-Adenosyl-L-methionine <=> 3-Methoxy-4-hydroxy-5-polyprenylbenzoate + S-Adenosyl-L-homocysteine (R08771, EC 2.1.1.114). Catalysed by polyprenyldihydroxybenzoate methyltransferase / 3-demethylubiquinol 3-O-methyltransferase: COQ3 (110744478).
4) 3-Methoxy-4-hydroxy-5-polyprenylbenzoate => 2-Polyprenyl-6-methoxyphenol. 3-Methoxy-4-hydroxy-5-polyprenylbenzoate <=> 2-Polyprenyl-6-methoxyphenol + CO2 (R08772, EC 4.1.1.130). Catalysed by 4-hydroxy-3-methoxy-5-polyprenylbenzoate decarboxylase: 110750355.
5) 2-Polyprenyl-6-methoxyphenol => 2-Methoxy-6-all-trans-polyprenyl-1,4-benzoquinol. 2-Polyprenyl-6-methoxyphenol + 2 Reduced [2Fe-2S] ferredoxin + Oxygen + 2 H+ <=> 2-Methoxy-6-all-trans-polyprenyl-1,4-benzoquinol + 2 Oxidized [2Fe-2S] ferredoxin + H2O (R13426, EC 1.14.15.46). Catalysed by 4-hydroxy-3-polyprenylbenzoate 5-hydroxylase / 2-methoxy-6-polyprenylphenol 4-hydroxylase: 110762208.
6) 2-Methoxy-6-all-trans-polyprenyl-1,4-benzoquinol => 5-Methoxy-2-methyl-3-(all-trans-polyprenyl)benzene-1,4-diol. S-Adenosyl-L-methionine + 2-Methoxy-6-all-trans-polyprenyl-1,4-benzoquinol <=> S-Adenosyl-L-homocysteine + 5-Methoxy-2-methyl-3-(all-trans-polyprenyl)benzene-1,4-diol (R09737, EC 2.1.1.201). Catalysed by 2-methoxy-6-polyprenyl-1,4-benzoquinol methylase: 110758319.
7) 5-Methoxy-2-methyl-3-(all-trans-polyprenyl)benzene-1,4-diol => 2-Polyprenyl-3-methyl-6-methoxy-1,4-benzoquinone. Reaction R13456. No gene is listed for this step.
8) 2-Polyprenyl-3-methyl-6-methoxy-1,4-benzoquinone => 2-Polyprenyl-3-methyl-5-hydroxy-6-methoxy-1,4-benzoquinone. Reaction R13408. No gene is listed for this step.
9) 2-Polyprenyl-3-methyl-5-hydroxy-6-methoxy-1,4-benzoquinone => Ubiquinone. 2-Polyprenyl-3-methyl-5-hydroxy-6-methoxy-1,4-benzoquinone + S-Adenosyl-L-methionine <=> Ubiquinone + S-Adenosyl-L-homocysteine (R08781, EC 2.1.1.64). Catalysed by polyprenyldihydroxybenzoate methyltransferase / 3-demethylubiquinol 3-O-methyltransferase: COQ3.

## Reaction sequence 19 (genes listed for only part of it)
1) L-Glutamyl-tRNA(Glu) => (S)-4-Amino-5-oxopentanoate. Reaction R04109 (110745371, 110772078), as in step 2 of reaction sequence 15.
2) (S)-4-Amino-5-oxopentanoate => 5-Aminolevulinate. Reaction R02272 (110757149), as in step 3 of reaction sequence 15.
3) 5-Aminolevulinate => Porphobilinogen. Reaction R00036 (HEMB2), as in step 4 of reaction sequence 15.
4) Porphobilinogen => Hydroxymethylbilane. Reaction R00084 (HEMC), as in step 5 of reaction sequence 15.
5) Hydroxymethylbilane => Uroporphyrinogen III. Reaction R03165. No gene is listed for this step.
6) Uroporphyrinogen III => Precorrin 2. 2 S-Adenosyl-L-methionine + Uroporphyrinogen III <=> 2 S-Adenosyl-L-homocysteine + Precorrin 2 (R03194, EC 2.1.1.107). Catalysed by uroporphyrin-III C-methyltransferase: UPM1 (110763988).
7) Precorrin 2 => Sirohydrochlorin. Reaction R03947. No gene is listed for this step.
8) Sirohydrochlorin => Siroheme. Siroheme + 2 H+ <=> Fe2+ + Sirohydrochlorin (R02864, EC 4.99.1.4). Catalysed by sirohydrochlorin ferrochelatase: SIRB (110755603).

## Reaction sequence 20 (genes listed for only part of it)
1) Glycine + NAD+ => ADP-5-ethyl-4-methylthiazole-2-carboxylate. Reaction R10685. No gene is listed for this step.
2) ADP-5-ethyl-4-methylthiazole-2-carboxylate => 2-(2-Carboxy-4-methylthiazol-5-yl)ethyl phosphate. Reaction R10711. No gene is listed for this step.
3) New starting compound: Aminoimidazole ribotide => 4-Amino-2-methyl-5-(phosphooxymethyl)pyrimidine. Aminoimidazole ribotide + S-Adenosyl-L-methionine <=> 4-Amino-2-methyl-5-(phosphooxymethyl)pyrimidine + 5'-Deoxyadenosine + L-Methionine + Formate + CO (R03472, EC 4.1.99.17). Catalysed by phosphomethylpyrimidine synthase: THIC (110762737).
4) 4-Amino-2-methyl-5-(phosphooxymethyl)pyrimidine => 4-Amino-5-hydroxymethyl-2-methylpyrimidine diphosphate. ATP + 4-Amino-2-methyl-5-(phosphooxymethyl)pyrimidine <=> ADP + 4-Amino-5-hydroxymethyl-2-methylpyrimidine diphosphate (R04509, EC 2.7.4.7). Catalysed by hydroxymethylpyrimidine kinase / phosphomethylpyrimidine kinase / thiamine-phosphate diphosphorylase: TH1 (110765793).
5) 4-Amino-5-hydroxymethyl-2-methylpyrimidine diphosphate + 2-(2-Carboxy-4-methylthiazol-5-yl)ethyl phosphate => Thiamin monophosphate. 4-Amino-5-hydroxymethyl-2-methylpyrimidine diphosphate + 2-(2-Carboxy-4-methylthiazol-5-yl)ethyl phosphate <=> Thiamin monophosphate + Diphosphate + CO2 (R10712, EC 2.5.1.3). Catalysed by hydroxymethylpyrimidine kinase / phosphomethylpyrimidine kinase / thiamine-phosphate diphosphorylase: TH1.
6) Thiamin monophosphate => Thiamine. Thiamin monophosphate + H2O <=> Thiamine + Orthophosphate (R02135, EC 3.1.3.100). Catalysed by thiamine phosphate phosphatase / amino-HMP aminohydrolase: 110746706, 110747195, 110754327, 110771340.
7) Thiamine => Thiamin diphosphate. ATP + Thiamine <=> AMP + Thiamin diphosphate (R00619, EC 2.7.6.2). Catalysed by thiamine pyrophosphokinase: TPK1 (110761786).

## Reaction sequence 21 (genes listed for only part of it)
1) D-Glucose 1-phosphate => UDP-glucose. UTP + D-Glucose 1-phosphate <=> Diphosphate + UDP-glucose (R00289, EC 2.7.7.9). Catalysed by UTP--glucose-1-phosphate uridylyltransferase: 110756058, UGP1 (110765084).
2) UDP-glucose => UDP-glucuronate. UDP-glucose + H2O + 2 NAD+ <=> UDP-glucuronate + 2 NADH + 2 H+ (R00286, EC 1.1.1.22). Catalysed by UDPglucose 6-dehydrogenase: 110749988, UGD1 (110751255), 110762320, 110763193.
3) UDP-glucuronate => beta-D-Glucuronoside. Reaction R01383. No gene is listed for this step.
4) beta-D-Glucuronoside => D-Glucuronate. Reaction R01478. No gene is listed for this step.
5) D-Glucuronate => L-Gulonate. L-Gulonate + NADP+ <=> D-Glucuronate + NADPH + H+ (R01481, EC 1.1.1.2). Catalysed by alcohol dehydrogenase (NADP+): 110754598, 110763227, 110763228, 110763233, 110766537.
6) L-Gulonate => L-Gulono-1,4-lactone. Reaction R02933. No gene is listed for this step.
7) L-Gulono-1,4-lactone => Ascorbate. L-Gulono-1,4-lactone + Oxygen <=> L-xylo-Hexulonolactone + Hydrogen peroxide (R03184, EC 1.1.3.8). Catalysed by L-gulonolactone oxidase: 110757668, GULLO3 (110761276). Then: Ascorbate <=> L-xylo-Hexulonolactone (R00647). Non-enzymatic. Alternatively: L-Gulono-1,4-lactone + Oxygen <=> Ascorbate + Hydrogen peroxide (R10053, EC 1.1.3.8). Catalysed by L-gulonolactone oxidase: 110757668, GULLO3.

## Reaction sequence 22 (genes listed for only part of it)
1) Pantothenate => D-4'-Phosphopantothenate. ATP + Pantothenate <=> ADP + D-4'-Phosphopantothenate (R03018, EC 2.7.1.33). Catalysed by type II pantothenate kinase: PANK1 (110753247).
2) D-4'-Phosphopantothenate => (R)-4'-Phosphopantothenoyl-L-cysteine. ATP + D-4'-Phosphopantothenate + L-Cysteine <=> AMP + Diphosphate + (R)-4'-Phosphopantothenoyl-L-cysteine (R04230, EC 6.3.2.51). Catalysed by phosphopantothenate---cysteine ligase (ATP): 110754094.
3) (R)-4'-Phosphopantothenoyl-L-cysteine => Pantetheine 4'-phosphate. (R)-4'-Phosphopantothenoyl-L-cysteine <=> Pantetheine 4'-phosphate + CO2 (R03269, EC 4.1.1.36). Catalysed by phosphopantothenoylcysteine decarboxylase: 110753523, 110753524, 110764567.
4) Pantetheine 4'-phosphate => Dephospho-CoA. Reaction R03035. No gene is listed for this step.
5) Dephospho-CoA => CoA. ATP + Dephospho-CoA <=> ADP + CoA (R00130, EC 2.7.1.24). Catalysed by dephospho-CoA kinase: 110745610, 110746972, ATCOAE (110761761).

## Reaction sequence 23 (genes listed for only part of it)
1) L-Valine <=> 3-Methyl-2-oxobutanoic acid. L-Valine + 2-Oxoglutarate <=> 3-Methyl-2-oxobutanoic acid + L-Glutamate (R01214, EC 2.6.1.42). Catalysed by branched-chain amino acid aminotransferase: ATBCAT-5 (110750139), 110757229, 110757248, 110757249, 110763327, 110763329.
2) 3-Methyl-2-oxobutanoic acid => 2-Dehydropantoate. 5,10-Methylenetetrahydrofolate + 3-Methyl-2-oxobutanoic acid + H2O <=> Tetrahydrofolate + 2-Dehydropantoate (R01226, EC 2.1.2.11). Catalysed by 3-methyl-2-oxobutanoate hydroxymethyltransferase: 110751737.
3) 2-Dehydropantoate => (R)-Pantoate. Reaction R02472. No gene is listed for this step.
4) New starting compound: L-Aspartate => beta-Alanine. Reaction R00489. No gene is listed for this step.
5) (R)-Pantoate + beta-Alanine => Pantothenate. ATP + (R)-Pantoate + beta-Alanine <=> AMP + Diphosphate + Pantothenate (R02473, EC 6.3.2.1). Catalysed by pantoate--beta-alanine ligase: PANC (110770666).

## Further reactions
- 2-Oxo-3-hydroxy-4-phosphobutanoate <=> O-Phospho-4-hydroxy-L-threonine. O-Phospho-4-hydroxy-L-threonine + 2-Oxoglutarate <=> 2-Oxo-3-hydroxy-4-phosphobutanoate + L-Glutamate (R05085, EC 2.6.1.52). Catalysed by phosphoserine aminotransferase: 110747207, 110754756.
- Pyridoxine phosphate => Pyridoxal phosphate. Pyridoxine phosphate + Oxygen <=> Hydrogen peroxide + Pyridoxal phosphate (R00278, EC 1.4.3.5). Catalysed by pyridoxamine 5'-phosphate oxidase: 110757641.
- L-Glutamine => Carbamoyl phosphate. 2 ATP + L-Glutamine + HCO3- + H2O <=> 2 ADP + Orthophosphate + L-Glutamate + Carbamoyl phosphate (R00575, EC 6.3.5.5). Catalysed by carbamoyl-phosphate synthase large subunit: CARB (110770027); carbamoyl-phosphate synthase small subunit: 110770946, 110771713.
- Carbamoyl phosphate => N-Carbamoyl-L-aspartate. Carbamoyl phosphate + L-Aspartate <=> Orthophosphate + N-Carbamoyl-L-aspartate (R01397, EC 2.1.3.2). Catalysed by aspartate carbamoyltransferase catalytic subunit: PYRB (110752825).
- N-Carbamoyl-L-aspartate => (S)-Dihydroorotate. (S)-Dihydroorotate + H2O <=> N-Carbamoyl-L-aspartate (R01993, EC 3.5.2.3). Catalysed by dihydroorotase: PYR4 (110766978).
- (S)-Dihydroorotate => Orotate. (S)-Dihydroorotate + Quinone <=> Orotate + Hydroquinone (R01868, EC 1.3.5.2). Catalysed by dihydroorotate dehydrogenase: 110754659, 110758996.
- Orotate + 5-Phospho-alpha-D-ribose 1-diphosphate => Orotidine 5'-phosphate. Orotidine 5'-phosphate + Diphosphate <=> Orotate + 5-Phospho-alpha-D-ribose 1-diphosphate (R01870, EC 2.4.2.10). Catalysed by uridine monophosphate synthetase: 110772616.
- Orotidine 5'-phosphate => UMP. Orotidine 5'-phosphate <=> UMP + CO2 (R00965, EC 4.1.1.23). Catalysed by uridine monophosphate synthetase: 110772616.
- 3-Aminopropanal => beta-Alanine. 3-Aminopropanal + NAD+ + H2O <=> beta-Alanine + NADH + H+ (R00904, EC 1.2.1.3). Catalysed by aldehyde dehydrogenase (NAD+): 110750545, 110753220, ALDH3F1 (110757662), ALDH2B4 (110766897), ALDH3I1 (110770067), ALDH22A1 (110771130).
- 8-Amino-7-(carboxyamino)nonanoate => Dethiobiotin. 8-Amino-7-(carboxyamino)nonanoate + ATP <=> Dethiobiotin + ADP + Orthophosphate (R12934, EC 6.3.3.3). Catalysed by bifunctional dethiobiotin synthetase / spermidine---8-amino-7-oxononanoate transaminase: BIO1.
- D-Ribose 5-phosphate + D-Glyceraldehyde 3-phosphate + L-Glutamine => Pyridoxal phosphate. D-Ribose 5-phosphate + D-Glyceraldehyde 3-phosphate + L-Glutamine <=> Pyridoxal phosphate + L-Glutamate + 3 H2O + Orthophosphate (R10089, EC 4.3.3.6). Catalysed by pyridoxal 5'-phosphate synthase pdxS subunit: RSR4 (110747844), 110758692, PDX1.2 (110769513), 110770492; pyridoxal 5'-phosphate synthase pdxT subunit: PDX2 (110771339).
- Chorismate => 4-Amino-4-deoxychorismate. Chorismate + L-Glutamine <=> 4-Amino-4-deoxychorismate + L-Glutamate (R01716, EC 2.6.1.85). Catalysed by para-aminobenzoate synthetase: EMB1997 (110767914).
- 4-Amino-4-deoxychorismate => 4-Aminobenzoate. 4-Amino-4-deoxychorismate <=> 4-Aminobenzoate + Pyruvate (R05553, EC 4.1.3.38). Catalysed by 4-amino-4-deoxychorismate lyase: ADCL (110761160), 110774456.
- Phylloquinone => Phylloquinol. Phylloquinone + NADH + H+ <=> Phylloquinol + NAD+ (R03816, EC 1.6.5.2). Catalysed by NAD(P)H dehydrogenase (quinone): 110748409, FQR1 (110752205), 110752896, 110753033, 110758702, 110769289.
- Heme => Heme O. Heme + H2O + trans,trans-Farnesyl diphosphate <=> Heme O + Diphosphate (R07411, EC 2.5.1.141). Catalysed by heme o synthase: COX10 (110765685).
- Heme O => Heme A. Heme O + H2O + 2 Acceptor <=> Heme A + 2 Reduced acceptor (R07412, EC 1.17.99.9). Catalysed by heme a synthase: 110750316, 110758315.
- GTP => 7,8-Dihydroneopterin 3'-triphosphate. GTP + H2O <=> 7,8-Dihydroneopterin 3'-triphosphate + Formate (R00424, EC 3.5.4.16). Catalysed by GTP cyclohydrolase IA: 110757024.
- 4-Methyl-5-(2-phosphooxyethyl)thiazole + 4-Amino-5-hydroxymethyl-2-methylpyrimidine diphosphate => Thiamin monophosphate. 4-Amino-5-hydroxymethyl-2-methylpyrimidine diphosphate + 4-Methyl-5-(2-phosphooxyethyl)thiazole <=> Diphosphate + Thiamin monophosphate (R03223, EC 2.5.1.3). Catalysed by hydroxymethylpyrimidine kinase / phosphomethylpyrimidine kinase / thiamine-phosphate diphosphorylase: TH1.
- Menaquinone => Menaquinol. Menaquinone + H+ + NADH <=> Menaquinol + NAD+ (R02964, EC 1.6.5.2). Catalysed by NAD(P)H dehydrogenase (quinone): 110748409, FQR1, 110752896, 110753033, 110758702, 110769289.
- NAD+ => NADP+. ATP + NAD+ <=> ADP + NADP+ (R00104, EC 2.7.1.23). Catalysed by NAD+ kinase: NADK2 (110750564), NADK3 (110753146), 110753150, NADK1 (110753927).
- Dihydrofolate <=> Folate. Dihydrofolate + NAD+ <=> Folate + NADH + H+ (R02235, EC 1.5.1.3). Catalysed by dihydrofolate reductase / thymidylate synthase: 110768489.
- Folate => Tetrahydrofolate. Tetrahydrofolate + 2 NAD+ <=> Folate + 2 NADH + 2 H+ (R00937, EC 1.5.1.3). Catalysed by dihydrofolate reductase / thymidylate synthase: 110768489.
- Tetrahydrofolate <=> THF-L-glutamate. ATP + Tetrahydrofolate + L-Glutamate <=> ADP + Orthophosphate + THF-L-glutamate (R00942, EC 6.3.2.17). Catalysed by folylpolyglutamate synthase: DFB, DFC.
- Folate => Tetrahydrofolate. Tetrahydrofolate + 2 NADP+ <=> Folate + 2 NADPH + 2 H+ (R00940, EC 1.5.1.3). Catalysed by dihydrofolate reductase / thymidylate synthase: 110768489.
- Dihydrofolate <=> Folate. Dihydrofolate + NADP+ <=> Folate + NADPH + H+ (R02236, EC 1.5.1.3). Catalysed by dihydrofolate reductase / thymidylate synthase: 110768489.
- UDP-glucuronate <=> UDP-D-galacturonate (R01385, EC 5.1.3.6). Catalysed by UDP-glucuronate 4-epimerase: 110746206, GAE4 (110749163), GAE5 (110753684), GAE1 (110760837), 110764737, GAE6 (110774598).
- D-Galacturonate => L-Galactonate. L-Galactonate + NADP+ <=> D-Galacturonate + NADPH + H+ (R07676, EC 1.1.1.365). Catalysed by D-galacturonate reductase: 110762797, 110762798.
- 4-Amino-5-hydroxymethyl-2-methylpyrimidine => 4-Amino-2-methyl-5-(phosphooxymethyl)pyrimidine. ATP + 4-Amino-5-hydroxymethyl-2-methylpyrimidine <=> ADP + 4-Amino-2-methyl-5-(phosphooxymethyl)pyrimidine (R03471, EC 2.7.1.49). Catalysed by hydroxymethylpyrimidine kinase / phosphomethylpyrimidine kinase / thiamine-phosphate diphosphorylase: TH1.
- 5-(2-Hydroxyethyl)-4-methylthiazole => 4-Methyl-5-(2-phosphooxyethyl)thiazole. ATP + 5-(2-Hydroxyethyl)-4-methylthiazole <=> ADP + 4-Methyl-5-(2-phosphooxyethyl)thiazole (R04448, EC 2.7.1.50). Catalysed by hydroxyethylthiazole kinase: 110750933.
- Enzyme N6-(dihydrolipoyl)lysine <=> Enzyme N6-(lipoyl)lysine. Enzyme N6-(dihydrolipoyl)lysine + NAD+ <=> Enzyme N6-(lipoyl)lysine + NADH + H+ (R07618, EC 1.8.1.4). Catalysed by dihydrolipoyl dehydrogenase: 110751855, 110759962, 110763925.
- Pyridoxal <=> Pyridoxal phosphate. Pyridoxal phosphate + H2O <=> Pyridoxal + Orthophosphate (R00173, EC 3.1.3.74). Catalysed by pyridoxal phosphate phosphatase PHOSPHO2: 110744806, 110748872, 110751000, 110769866, 110769868.
- Pyridoxal <=> Pyridoxal phosphate. ATP + Pyridoxal <=> ADP + Pyridoxal phosphate (R00174, EC 2.7.1.35). Catalysed by pyridoxine kinase: SOS4 (110755112).
- L-Methionine => S-Adenosyl-L-methionine. Orthophosphate + Diphosphate + S-Adenosyl-L-methionine <=> ATP + L-Methionine + H2O (R00177, EC 2.5.1.6). Catalysed by S-adenosylmethionine synthetase: MAT3 (110746235), SAM-2 (110755778), 110763881, 110770571.
- Nicotinamide => Nicotinate. Nicotinamide + H2O <=> Nicotinate + Ammonia (R01268, EC 3.5.1.19). Catalysed by nicotinamidase: 110748322, NIC1 (110766007); nicotinamidase: 110754621.
- Nicotinate => Nicotinate D-ribonucleotide. Nicotinate D-ribonucleotide + Diphosphate + ADP + Orthophosphate <=> Nicotinate + 5-Phospho-alpha-D-ribose 1-diphosphate + ATP + H2O + H+ (R01724, EC 6.3.4.21). Catalysed by nicotinate phosphoribosyltransferase: 110766013.
- Pyridoxine <=> Pyridoxine phosphate. ATP + Pyridoxine <=> ADP + Pyridoxine phosphate (R01909, EC 2.7.1.35). Catalysed by pyridoxine kinase: SOS4.
- Pyridoxine <=> Pyridoxine phosphate. Pyridoxine + Orthophosphate <=> Pyridoxine phosphate + H2O (R01911, EC 3.1.3.74). Catalysed by pyridoxal phosphate phosphatase PHOSPHO2: 110744806, 110748872, 110751000, 110769866, 110769868.
- 3-(4-Hydroxyphenyl)pyruvate => Homogentisate. 3-(4-Hydroxyphenyl)pyruvate + Oxygen <=> Homogentisate + CO2 (R02521, EC 1.13.11.27). Catalysed by 4-hydroxyphenylpyruvate dioxygenase: PDS1 (110765934).
- L-Cysteine => [Enzyme]-S-sulfanylcysteine. [Enzyme]-cysteine + L-Cysteine <=> [Enzyme]-S-sulfanylcysteine + L-Alanine (R07460, EC 2.8.1.7). Catalysed by cysteine desulfurase: NFS1 (110746490).
- THF-polyglutamate <=> THF-polyglutamate. ATP + THF-polyglutamate(n) + L-Glutamate <=> ADP + Orthophosphate + THF-polyglutamate(n+1) (R04241, EC 6.3.2.17). Catalysed by folylpolyglutamate synthase: DFB, DFC.
- THF-polyglutamate => Tetrahydrofolate. THF-polyglutamate + (n-1) H2O <=> Tetrahydrofolate + (n-1) L-Glutamate (R04242, EC 3.4.19.9). Catalysed by gamma-glutamyl hydrolase: 110757564.

Name of this pathway: Biosynthesis of cofactors - Prunus avium (sweet cherry)
KEGG pathway pavi01240

## Modules complete in this genome
- Tocopherol/tocotorienol biosynthesis, homogentisate + phytyl/geranylgeranyl-PP => tocopherol/tocotorienol (M00112)
- Riboflavin biosynthesis, plants and bacteria, GTP => riboflavin/FMN/FAD (M00125)
- Tetrahydrofolate biosynthesis, GTP => THF (M00126)
- Adenine ribonucleotide biosynthesis, IMP => ADP,ATP (M00049)
- Pyrimidine ribonucleotide biosynthesis, UMP => UDP/UTP,CDP/CTP (M00052)
- C1-unit interconversion, prokaryotes (M00140)
- Ascorbate biosynthesis, plants, fructose-6P => ascorbate (M00114)
- NAD biosynthesis, aspartate => quinolinate => NAD (M00115)
- Glutathione biosynthesis, glutamate => glutathione (M00118)
- Biotin biosynthesis, pimeloyl-ACP/CoA => biotin (M00123)
- Lipoic acid biosynthesis, plants and bacteria, octanoyl-ACP => dihydrolipoyl-E2/H (M00881)
- Lipoic acid biosynthesis, eukaryotes, octanoyl-ACP => dihydrolipoyl-H (M00882)
- Molybdenum cofactor biosynthesis, GTP => molybdenum cofactor (M00880)
- Phylloquinone biosynthesis, chorismate (+ phytyl-PP) => phylloquinol (M00932)
- Plastoquinone biosynthesis, homogentisate + solanesyl-PP => plastoquinol (M00933)
- Pyridoxal phosphate biosynthesis, R5P + glyceraldehyde-3P + glutamine => pyridoxal-P (M00916)
